Glycine, serine and threonine metabolism in Chlamydophila pneumoniae CWL029
Subsystem of Path2Models BMID000000141287, a genome-scale metabolic model of Chlamydophila pneumoniae CWL029. It holds 9 reactions and 10 genes.
The model assigns no subsystems; reactions are grouped by the KEGG pathway of their KEGG reaction, so a group may be only a fragment of its pathway. Arrows are two-way because the pipeline did not curate directions.

1. 2-Phospho-D-glycerate 2,3-phosphomutase, EC 5.4.2.1, 5.4.2.4
   3-phospho-D-glycerate <=> 2-phospho-D-glycerate  (intracellular)
   Genes: CPn0863 or MetaCyc_GHEY_899_MONOMER
   KEGG R01518

2. ATP:L-aspartate 4-phosphotransferase, EC 2.7.2.4
   ATP + L-aspartate(1-) <=> 4-phosphonato-L-aspartic acid(2-) + ADP  (intracellular)
   Genes: CPn1049 or MetaCyc_GHEY_1094_MONOMER
   KEGG R00480

3. L-Aspartate-4-semialdehyde:NADP+ oxidoreductase (phosphorylating), EC 1.2.1.11
   H(+) + 4-phosphonato-L-aspartic acid(2-) + NADPH <=> L-aspartate 4-semialdehyde + NADP(+) + phosphate  (intracellular)
   Genes: CPn1048 or MetaCyc_GHEY_1093_MONOMER
   KEGG R02291

4. L-homoserine:NADP+ oxidoreductase, EC 1.1.1.3
   H(+) + L-aspartate 4-semialdehyde + NADPH <=> L-homoserine zwitterion + NADP(+)  (intracellular)
   KEGG R01775

5. dihydrolipoylprotein:NAD+ oxidoreductase, EC 1.8.1.4
   H(+) + NADH(2-) + lipoylprotein <=> dihydrolipoylprotein + NAD(+)  (intracellular)
   Genes: CPn0833
   KEGG R03815

6. S-aminomethyldihydrolipoylprotein:(6S)-tetrahydrofolate aminomethyltransferase (ammonia-forming), EC 2.1.2.10
   NH4(+) + dihydrolipoylprotein + (6R)-5,10-methylenetetrahydrofolate <=> (6S)-5,6,7,8-tetrahydrofolate + S(8)-aminomethyldihydrolipoylprotein  (intracellular)
   Genes: CPn0521
   KEGG R04125

7. 5,10-Methylenetetrahydrofolate:glycine hydroxymethyltransferase, EC 2.1.2.1
   (6R)-5,10-methylenetetrahydrofolate + H2O + glycine <=> L-serine + (6S)-5,6,7,8-tetrahydrofolate  (intracellular)
   Genes: CPn0521 or MetaCyc_GHEY_537_MONOMER
   KEGG R00945

8. CDP-diacylglycerol:L-serine 3-phosphatidyltransferase, EC 2.7.8.8
   H(+) + CMP + 3-sn-phosphatidyl-L-serine <=> a CDP-diacylglycerol + L-serine  (intracellular)
   Genes: CPn0983
   KEGG R01800

9. L-Serine:glyoxylate aminotransferase, EC 2.6.1.45
   L-serine + glyoxylate <=> glycine + 3-hydroxypyruvate  (intracellular)
   Genes: CPn0521
   KEGG R00588